One subsystem of Selenomonas_5 (cgj-tang/MAMBO_MCMC_run), a genome-scale metabolic model of an organism or community that the file does not name: 4 reactions and 7 genes.
The model file names no subsystems; reactions are grouped by the subsystem or pathway that their identifiers have in BiGG, VMH, KEGG or MetaCyc, so a group may be only a fragment of its pathway.

1. Galactitol-1-phosphate:NAD oxidoreductase, EC 1.1.1.-, 1.1.1.251
   NAD + Galactitol 1-phosphate <-> NADH + H+ + D-Tagatose 6-phosphate  (cytosol_0)
   Genes: kb|g.2532.peg.1149

2. ATP:D-tagatose-6-phosphate 1-phosphotransferase, EC 2.7.1.11, 2.7.1.144, 2.7.1.56
   ATP + D-Tagatose 6-phosphate <-> ADP + D-Tagatose 1,6-biphosphate  (cytosol_0)
   Genes: ((kb|g.2532.peg.1424) or (kb|g.2532.peg.129)) or (unknown gene and (kb|g.2532.peg.1913))

3. UTP:alpha-D-hexose-1-phosphate uridylyltransferase, EC 2.7.7.10
   UTP + D-Galactose 1-phosphate <-> PPi + UDP-galactose  (cytosol_0)
   Genes: kb|g.2532.peg.300

4. UDPglucose 4-epimerase, EC 5.1.3.2
   UDP-glucose <-> UDP-galactose  (cytosol_0)
   Genes: (kb|g.2532.peg.1361) or (kb|g.2532.peg.602)

Subsystem: Galactose metabolism